Pichia pastoris genome-scale metabolic model (EricAntonGarcia/AlgorithmsRPP): Transport, Nuclear
Organism: Komagataella pastoris
33 reactions.

1. ADP transport into nucleus
   ADP [cytosol] ⇌ ADP [nucleus]

2. ATP transport into nucleus
   ATP [cytosol] ⇌ ATP [nucleus]

3. DUDP nuclear transport
   DUDP [cytosol] ⇌ DUDP [nucleus]

4. MI13456Ptn nuclear transport
   1d-myo-inositol 1,3,4,5,6-pentakisphosphate [cytosol] ⇌ 1d-myo-inositol 1,3,4,5,6-pentakisphosphate [nucleus]

5. deamido-NAD nuclear transport
   deamino-nad+ [cytosol] ⇌ deamino-nad+ [nucleus]

6. acetyl-CoA transport, nuclear
   acetyl-coa [cytosol] ⇌ acetyl-coa [nucleus]

7. 2-oxoglutarate nuclear transport via proton symport
   h+ [cytosol] + 2-oxoglutarate [cytosol] ⇌ h+ [nucleus] + 2-oxoglutarate [nucleus]

8. carbamoyl phosphate nuclear transport via diffusion
   carbamoyl phosphate [cytosol] ⇌ carbamoyl phosphate [nucleus]

9. CDP nuclear transport
   CDP [cytosol] ⇌ CDP [nucleus]

10. coenzyme A transport, nuclear
   CoA [cytosol] ⇌ CoA [nucleus]

11. DADP nuclear transport
   DADP [cytosol] ⇌ DADP [nucleus]

12. dCDP nuclear transport
   DCDP [cytosol] ⇌ DCDP [nucleus]

13. dGDP nuclear transport
   DGDP [cytosol] ⇌ DGDP [nucleus]

14. dUMP nuclear transport
   DUMP [cytosol] ⇌ DUMP [nucleus]

15. GDP nuclear transport
   GDP [cytosol] ⇌ GDP [nucleus]

16. glutamine nuclear transport via proton symport
   h+ [cytosol] + l-glutamine [cytosol] ⇌ h+ [nucleus] + l-glutamine [nucleus]

17. glutamate nuclear transport via proton symport
   h+ [cytosol] + l-glutamate [cytosol] ⇌ h+ [nucleus] + l-glutamate [nucleus]

18. hydrogen peroxide nuclear transport
   Hydrogen peroxide [cytosol] ⇌ Hydrogen peroxide [nucleus]

19. inositol hexakisphosphate nuclear transport (diffusion)
   myo-inositol hexakisphosphate [cytosol] ⇌ myo-inositol hexakisphosphate [nucleus]

20. NAD transport, nuclear through pores
   nad+ [nucleus] ⇌ nad+ [cytosol]

21. ammonia nuclear transport
   ammonium [cytosol] ⇌ ammonium [nucleus]

22. phosphate nuclear transport via proton symport
   h+ [cytosol] + phosphate [cytosol] ⇌ h+ [nucleus] + phosphate [nucleus]

23. phosphatidyl-1D-myo-insoitol nuclear transport, yeast-specific
   phosphatidyl-1d-myo-inositol, yeast-specific [cytosol] ⇌ phosphatidyl-1d-myo-inositol, yeast-specific [nucleus]

24. UMP nuclear transport
   UMP [cytosol] ⇌ UMP [nucleus]

25. AMP transport via diffusion (cytosol to nucleus)
   AMP [nucleus] ⇌ AMP [cytosol]

26. 1D-myo-Inositol 1,4,5-phosphate transport into nucleus
   1d-myo-inositol 1,4,5-trisphosphate [cytosol] ⇌ 1d-myo-inositol 1,4,5-trisphosphate [nucleus]

27. 1-Phosphatidyl-1D-myo-inositol 4-phosphate nuclear transport
   1-phosphatidyl-1d-myo-inositol 4-phosphate [cytosol] ⇌ 1-phosphatidyl-1d-myo-inositol 4-phosphate [nucleus]

28. N-carbomoyl-L-aspartate transport, diffusion
   n-carbamoyl-l-aspartate [nucleus] ⇌ n-carbamoyl-l-aspartate [cytosol]

29. CO2 nuclear transport via diffusion
   CO2 [nucleus] ⇌ CO2 [cytosol]

30. H2O transport, nuclear
   H2O [nucleus] ⇌ H2O [cytosol]

31. bicarbonate nuclear transport via diffusion
   bicarbonate [cytosol] ⇌ bicarbonate [nucleus]

32. L-aspartate nuclear transport via diffusion
   l-aspartate [nucleus] ⇌ l-aspartate [cytosol]

33. aspartate nuclear transport via proton symport
   h+ [cytosol] + l-aspartate [cytosol] ⇌ h+ [nucleus] + l-aspartate [nucleus]